EMBL GEMs Helicobacter canadensis MIT 98 5491: Folate biosynthesis
Organism: Helicobacter canadensis MIT 98 5491
3 reactions and 1 gene.
The model file names no subsystems; reactions are grouped by the subsystem or pathway that their identifiers have in BiGG, VMH, KEGG or MetaCyc, so a group may be only a fragment of its pathway.

1. Dihydroneopterin aldolase
   Dihydroneopterin => Glycolaldehyde + 2 Amino 4 hydroxy 6 hydroxymethyl 7 8 dihydropteridine  (cytosol)

2. Dihydropteroate synthase
   4-Aminobenzoate + 2 Amino 4 hydroxy 6 hydroxymethyl 7 8 dihydropteridine => Dihydropteroate + H2O  (cytosol)
   Genes: WP_006655546.1

3. PABB, EC 2.6.1.85
   Chorismate + Ammonium => 4-amino-4-deoxychorismate + H2O  (cytosol)